Cardiolipin Biosynthesis CL(18:1(11Z)/20:3(5Z,8Z,11Z)/20:3(8Z,11Z,14Z)/20:4(5Z,8Z,11Z,14Z)) (SMP0085223, PW086241)

Organism: Caenorhabditis elegans
Category: Metabolite Pathway / Metabolic

Description:
Cardiolipin (CL) is an important component of the inner mitochondrial membrane where it constitutes about 20% of the total lipid composition. It is essential for the optimal function of numerous enzymes that are involved in mitochondrial energy metabolism (Wikipedia). Cardiolipin biosynthesis occurs mainly in the mitochondria, but there also exists an alternative synthesis route for CDP-diacylglycerol that takes place in the endoplasmic reticulum. This second route may supplement this pathway. All membrane-localized enzymes are coloured dark green in the image. First, dihydroxyacetone phosphate (or glycerone phosphate) from glycolysis is used by the cytosolic enzyme glycerol-3-phosphate dehydrogenase [NAD(+)] to synthesize sn-glycerol 3-phosphate. Second, the mitochondrial outer membrane enzyme glycerol-3-phosphate acyltransferase esterifies an acyl-group to the sn-1 position of sn-glycerol 3-phosphate to form 1-acyl-sn-glycerol 3-phosphate (lysophosphatidic acid or LPA). Third, the enzyme 1-acyl-sn-glycerol-3-phosphate acyltransferase converts LPA into phosphatidic acid (PA or 1,2-diacyl-sn-glycerol 3-phosphate) by esterifying an acyl-group to the sn-2 position of the glycerol backbone. PA is then transferred to the inner mitochondrial membrane to continue cardiolipin synthesis. Fourth, magnesium-dependent phosphatidate cytidylyltransferase catalyzes the conversion of PA into CDP-diacylglycerol. Fifth, CDP-diacylglycerol--glycerol-3-phosphate 3-phosphatidyltransferase synthesizes phosphatidylglycerophosphate (PGP). Sixth, phosphatidylglycerophosphatase and protein-tyrosine phosphatase dephosphorylates PGP to form phosphatidylglycerol (PG). Last, cardiolipin synthase catalyzes the synthesis of cardiolipin by transferring a phosphatidyl group from a second CDP-diacylglycerol to PG.

Proteins:
Probable glycerol-3-phosphate dehydrogenase 2 (gpdh-2, P34517); Probable cardiolipin synthase (CMP-forming) (crls-1, O01916); Uncharacterized protein (F13D11.3, Q19388); CDP-diacylglycerol--glycerol-3-phosphate 3-phosphatidyltransferase (pgs-1, Q9BL79); Phosphatidate cytidylyltransferase (cdgs-1, P53439); Putative 1-acyl-sn-glycerol-3-phosphate acyltransferase acl-1 (acl-1, Q93841); Probable glycerol-3-phosphate acyltransferase, mitochondrial (acl-6, Q22949)

Metabolites:
CDP-DG(18:1(11Z)/20:3(5Z,8Z,11Z)); CDP-DG(20:3(8Z,11Z,14Z)/20:4(5Z,8Z,11Z,14Z)); CL(18:1(11Z)/20:3(5Z,8Z,11Z)/20:3(8Z,11Z,14Z)/20:4(5Z,8Z,11Z,14Z)); Coenzyme A; Cytidine monophosphate; Cytidine triphosphate; Dihydroxyacetone phosphate; Glycerol 3-phosphate; Hydrogen Ion; LPA(18:1(11Z)/0:0); Meadoyl-CoA; NAD; NADH; PA(18:1(11Z)/20:3(5Z,8Z,11Z)); PG(18:1(11Z)/20:3(5Z,8Z,11Z)); PGP(18:1(11Z)/20:3(5Z,8Z,11Z)); Phosphate; Pyrophosphate; Water; cis-Vaccenoyl-CoA

Steps:
1. NADH + Dihydroxyacetone phosphate + Hydrogen Ion => NAD + Glycerol 3-phosphate; enzyme: Glycerol-3-phosphate dehydrogenase [NAD(+)], cytoplasmic (gpdh-2)
2. Glycerol 3-phosphate + cis-Vaccenoyl-CoA => Coenzyme A + LPA(18:1(11Z)/0:0); enzyme: Probable glycerol-3-phosphate acyltransferase, mitochondrial (acl-6)
3. Meadoyl-CoA + LPA(18:1(11Z)/0:0) => Coenzyme A + PA(18:1(11Z)/20:3(5Z,8Z,11Z)); enzyme: Putative 1-acyl-sn-glycerol-3-phosphate acyltransferase acl-1 (acl-1)
4. Transport: PA(18:1(11Z)/20:3(5Z,8Z,11Z)) [Mitochondrial Outer Membrane] => PA(18:1(11Z)/20:3(5Z,8Z,11Z)) [Mitochondrial Inner Membrane]
5. Cytidine triphosphate + PA(18:1(11Z)/20:3(5Z,8Z,11Z)) => CDP-DG(18:1(11Z)/20:3(5Z,8Z,11Z)) + Pyrophosphate; enzyme: Phosphatidate cytidylyltransferase (cdgs-1); EC 2.7.7.41
6. CDP-DG(18:1(11Z)/20:3(5Z,8Z,11Z)) + Glycerol 3-phosphate => Cytidine monophosphate + PGP(18:1(11Z)/20:3(5Z,8Z,11Z)); enzyme: CDP-diacylglycerol--glycerol-3-phosphate 3-phosphatidyltransferase (pgs-1); EC 2.7.8.5
7. Water + PGP(18:1(11Z)/20:3(5Z,8Z,11Z)) => PG(18:1(11Z)/20:3(5Z,8Z,11Z)) + Phosphate; enzyme: Uncharacterized protein (F13D11.3)
8. CDP-DG(20:3(8Z,11Z,14Z)/20:4(5Z,8Z,11Z,14Z)) + PG(18:1(11Z)/20:3(5Z,8Z,11Z)) => CL(18:1(11Z)/20:3(5Z,8Z,11Z)/20:3(8Z,11Z,14Z)/20:4(5Z,8Z,11Z,14Z)) + Cytidine monophosphate; enzyme: Probable cardiolipin synthase (CMP-forming) (crls-1)

Linked pathways:
Glycolysis via Dihydroxyacetone phosphate

References:
PMID 22409430, PMID 28978773, PMID 26121959, PMID 7906398, PMID 9851916, PMID 24449268